TannulataAnkara (maureencarey/paradigm): Exchange and demand reactions
Organism: an organism or community that the file does not name
138 reactions.

Boundary reactions, cytosol, both ways: lipid.

Boundary reactions, extracellular space, both ways: Copper; Dodecanoate (n-C12:0); Iron (Fe3+); Fe(III)dicitrate; Hydrogen peroxide; Myo-Inositol; Potassium; Sodium; Protoheme C34H30FeN4O4; Putrescine; L-Threonine; Tetradecanoate (n-C14:0); Zinc; Acetate; H+; Citrate; Cold adapted KDO(2)-lipid (A); Reduced glutathione; L-Isoleucine; Magnesium; Manganese; Molybdate; Octadecenoate (n-C18:1); Phosphate; Sulfate; KDO(2)-lipid IV(A); 2-Oxoglutarate; H2O; Hexadecanoate (n-C16:0); Hexadecenoate (n-C16:1); Octadecanoate (n-C18:0); Oxaloacetate; Glycerol; O2; L-Proline; D-Fructose; D-Glucose; Iron; D-Xylose; Calcium; Fumarate; D-Galactose; L-Malate; Fe2+; Taurocholic acid; L-Alanine; Formate; Glycine betaine; L-Leucine; D-Mannose; Succinate; L-Valine; Nickel; Cellulose (n=6 repeating units); Mannotetraose; Cellulose (n=4 repeating units); Phosphatidylethanolamine (18:0/18:2(9Z,12Z)); Phosphatidylethanolamine (18:1(11Z)/18:2(9Z,12Z)); Phosphatidylethanolamine (18:1(11Z)/18:3(5Z,9Z,12Z)); Phosphatidylethanolamine (18:1(9Z)/18:1(9Z)); Phosphatidylethanolamine (18:1(9Z)/18:4(5Z,9Z,12Z,15Z)); Phosphatidylglycerophosphate (1-(11Z)-octadecenoyl,2-hexadecanoyl, 18:1(11Z)/16:0); Decanoate (n-C10:0); Hexanoate (n-C6:0); Core oligosaccharide lipid A; KDO(2)-lipid (A); Octanoate (n-C8:0); Tungstate; Cellobiose; Nitrite; Beta-1,3/1,4-glucan (Barley, n=6, Glc beta1->3,4 Glc); Beta-1,3/1,4-glucan (Barley, n=4, Glc beta1->3,4 Glc); 1-Phosphatidyl-D-myo-inositol (1-(9Z)-octadecenoyl,2-hexadecanoyl, 18:1(9Z)/16:0); Phosphatidylethanolamine (18:0/18:1(9Z)); Phosphatidylethanolamine (18:1(9Z)/18:2(9Z,12Z)); Phosphatidylglycerol (1-(11Z)-octadecenoyl,2-hexadecanoyl, 18:1(11Z)/16:0); Phosphatidylglycerol (1-(9Z)-octadecenoyl,2-hexadecanoyl, 18:1(9Z)/16:0); Phosphatidylglycerophosphate (1-(9Z)-octadecenoyl,2-hexadecanoyl, 18:1(9Z)/16:0); Cob II alamin C62H88CoN13O14P; Ferrichrome C24H38FeN9O11; Oxidized glutathione; Tetradecenoate (n-C14:1); Mannobiose (beta-1,4); Phosphatidylethanolamine (18:0/18:3(5Z,9Z,12Z)); Phosphatidylethanolamine (18:0/18:4(5Z,9Z,12Z,15Z)); Phosphatidylethanolamine (18:1(11Z)/18:1(9Z)); Phosphatidylethanolamine (18:1(11Z)/18:4(5Z,9Z,12Z,15Z)); Phosphatidylethanolamine (18:2(9Z,12Z)/18:3(5Z,9Z,12Z)); Mannotriose (beta-1,4); 1-Phosphatidyl-D-myo-inositol (1-(11Z)-octadecenoyl,2-hexadecanoyl, 18:1(11Z)/16:0); Phosphatidylethanolamine (18:1(9Z)/18:3(5Z,9Z,12Z)); Phosphatidylglycerol (ditetradec-7-enoyl, n-C14:1); Phosphatidylglycerol (dioctadecanoyl, n-C18:0); Ferricytochrome c6; Ferrocytochrome c6; Phosphatidylglycerophosphate (ditetradecanoyl, n-C14:0); 1,2-ditetradecanoyl-sn-glycerol 3-phosphate; 1,2-dihexadecanoyl-sn-glycerol 3-phosphate; Phosphatidylethanolamine (ditetradecanoyl, n-C14:0); Plastocyanin(Cu2+); Plastocyanin(Cu+); Phosphatidylglycerol (dihexadecanoyl, n-C16:0); Phosphatidylglycerophosphate (didodecanoyl, n-C12:0); Phosphatidylglycerophosphate (ditetradec-7-enoyl, n-C14:1); 1,2-dihexadec-9-enoyl-sn-glycerol 3-phosphate; Phosphatidylethanolamine (ditetradec-7-enoyl, n-C14:1); Phosphatidylglycerol (dihexadec-9-enoyl, n-C16:1); Phosphatidylglycerophosphate (dihexadecanoyl, n-C16:0); Phosphatidylglycerophosphate (dioctadec-11-enoyl, n-C18:1); Protein disulfide isomerase II (oxidized); Protein disulfide isomerase II (reduced); Periplasmic disulfide isomerase/thiol-disulphide oxidase (oxidized); Periplasmic disulfide isomerase/thiol-disulphide oxidase (reduced); 1,2-ditetradec-7-enoyl-sn-glycerol 3-phosphate; Heptosyl-glucosyl-heptosyl-heptosyl-kdo2-lipidA; Heptosyl-glucosyl-heptosyl-heptosyl-kdo2-lipidA (glucosediamine); Phosphatidylethanolamine (dihexadecanoyl, n-C16:0); Phosphatidylethanolamine (dihexadec-9enoyl, n-C16:1); Phosphatidylglycerol (didodecanoyl, n-C12:0); Phosphatidylglycerol (ditetradecanoyl, n-C14:0); Phosphatidylglycerol (dioctadec-11-enoyl, n-C18:1); Cardiolipin (tetratetradec-7-enoyl, n-C14:1); Phosphatidylglycerophosphate (dihexadec-9-enoyl, n-C16:1); Phosphatidylglycerophosphate (dioctadecanoyl, n-C18:0); 1,2-didodecanoyl-sn-glycerol 3-phosphate; 1,2-dioctadecanoyl-sn-glycerol 3-phosphate; 1,2-dioctadec-11-enoyl-sn-glycerol 3-phosphate; Phosphatidylethanolamine (didodecanoyl, n-C12:0); Phosphatidylethanolamine (dioctadecanoyl, n-C18:0); Phosphatidylethanolamine (dioctadec-11-enoyl, n-C18:1); Adenosine 3',5'-bisphosphate; L-Arginine; L-Lysine; S-Adenosyl-L-methionine; L-Histidine.

Boundary reactions, extracellular, both ways: protein; Phosphatidyl 1D myo inositol.